Cofactor and Prosthetic Group Metabolism in an organism or community that the file does not name
Subsystem of AA7 (Toepfer-Lab/C7-maize-syncom), a genome-scale metabolic model of an organism or community that the file does not name. It holds 3 reactions and 7 genes.
The model file names no subsystems; reactions are grouped by the subsystem or pathway that their identifiers have in BiGG, VMH, KEGG or MetaCyc, so a group may be only a fragment of its pathway.

reaction | equation | compartment | EC | gene rule | PMID
ATP:GTP 3'-diphosphotransferase | ATP + GTP => AMP + Guanosine 3'-diphosphate 5'-triphosphate + H+ | cytosol | 2.7.6.5 | WP_079228846.1 | -
Hydroxyethylthiazole kinase | 4-Methyl-5-(2-hydroxyethyl)-thiazole + ATP => 4-Methyl-5-(2-phosphoethyl)-thiazole + ADP + H+ | cytosol | - | - | -
Hydrogen peroxide reductase (thioredoxin) | Hydrogen peroxide + Reduced thioredoxin => 2 H2O + Oxidized thioredoxin | cytosol | 1.11.1.15, 1.11.1.16 | WP_079226859.1 or (WP_027918971.1 and WP_079226859.1) or (WP_027920865.1 and WP_079229334.1) or (WP_079226368.1 and WP_079229334.1) or (WP_079229334.1 and WP_079230038.1) | -

Genes: WP_079228846.1, WP_079226859.1, WP_027918971.1, WP_027920865.1, WP_079229334.1, WP_079226368.1, WP_079230038.1